A KEGG organism pathway
Organism: Chlamydia trachomatis L2/25667R (Prokaryotes > Bacteria > Chlamydiota > Chlamydia)
The steps and any description are KEGG's general ones. This genome's genes are matched to them by orthology.
Only part of this genome's gene assignments is listed here.

Interactions and regulation (reference wiring, genes placed by orthology):
  L-Arginine is linked to L225667R_00396 [artJ] (relation type not given).
  L-Arginine/L-Lysine/L-Histidine is linked to L225667R_00132 [artR] (relation type not given).
  Lipopolysaccharide is linked to the complex of L225667R_00689 [lptB] + L225667R_00894 [lptF] (relation type not given).
  Oligopeptide is linked to the complex of L225667R_00204 [oppD] + L225667R_00200 [oppA] (relation type not given).
  Zinc cation is linked to L225667R_00433 [znuC] (relation type not given).
  Zinc cation/Manganese/Fe2+ is linked to L225667R_00071 [troB] (relation type not given).

Genes:
  L225667R_00689: lipopolysaccharide ABC transporter ATP-binding protein [K06861; EC 7.5.2.5]
  L225667R_00894: putative permeases [K07091]
  L225667R_00433: hemin importer ATP-binding subunit [K09817; EC 7.2.2.20]
  L225667R_00396: putative ABC transporter arginine-biding protein [K09996]
  L225667R_00071: manganese/iron transporter ATP-binding protein [K11710; EC 7.2.2.5]
  L225667R_00200: oligopeptide ABC transporter substrate-binding protein OppA [K15580]
  L225667R_00204: dipeptide transporter ATP-binding subunit [K15583]
  L225667R_00132: putative amino-acid ABC transporter ATP-binding protein YecC [K23060; EC 7.4.2.1]

The pathway described above: ABC transporters - Chlamydia trachomatis L2/25667R
KEGG pathway ctrr02010
Class: Environmental Information Processing > Membrane transport

The ATP-binding cassette (ABC) transporters form one of the largest known protein families, and are widespread in bacteria, archaea, and eukaryotes. They couple ATP hydrolysis to active transport of a wide variety of substrates such as ions, sugars, lipids, sterols, peptides, proteins, and drugs. The structure of a prokaryotic ABC transporter usually consists of three components; typically two integral membrane proteins each having six transmembrane segments, two peripheral proteins that bind and hydrolyze ATP, and a periplasmic (or lipoprotein) substrate-binding protein. Many of the genes for the three components form operons as in fact observed in many bacterial and archaeal genomes. On the other hand, in a typical eukaryotic ABC transporter, the membrane spanning protein and the ATP-binding protein are fused, forming a multi-domain protein with the membrane-spanning domain (MSD) and the nucleotide-binding domain (NBD).
